One subsystem of AGORA2 Bacillus cereus VD102, a genome-scale metabolic model of Bacillus cereus VD102, version 2.01: 9 reactions and 27 genes.

1. 2-dehydro-3-deoxy-6-phosphogalactonate aldolase, EC 4.1.2.21
   2-Dehydro-3-deoxy-D-galactonate 6-phosphate <=> Glyceraldehyde 3-phosphate + Pyruvate  (cytosol)
   Genes: WP_000532258.1 or WP_000358059.1 or IIK_RS24095
   MetaNetX MNXR55208

2. Tagatose-bisphosphate aldolase, EC 4.1.2.40
   D-Tagatose 1,6-biphosphate <=> Dihydroxyacetone phosphate + Glyceraldehyde 3-phosphate  (cytosol)
   Genes: IIK_RS14160 or IIK_RS28420
   MetaNetX MNXR51075

3. galactose-6-phosphate isomerase, EC 5.3.1.26
   6-Phospho-D-galactose <=> D-Tagatose 6-phosphate  (cytosol)
   Genes: IIK_RS28435 or IIK_RS28430
   MetaNetX MNXR55526

4. Galactose-1-Phosphate Uridylyltransferase, EC 2.7.7.10, 2.7.7.64
   D-galactopyranose 1-phosphate + H+ + UTP <=> Diphosphate + UDP-D-galactose(2-)  (cytosol)
   Genes: IIK_RS23315 or IIK_RS14145
   Rhea 14212; KEGG R00502; MetaNetX MNXR100014

5. UDPglucose 4-Epimerase, EC 5.1.3.2
   UDPglucose <=> UDP-D-galactose(2-)  (cytosol)
   Genes: WP_000486163.1 or WP_000996533.1 or IIK_RS24690 or WP_000475912.1 or IIK_RS18290 or WP_001230823.1 or WP_000723139.1 or IIK_RS08070 or IIK_RS25650 or IIK_RS24665 or IIK_RS22970
   KEGG R00291; MetaNetX MNXR105057

6. UTP-Glucose-1-Phosphate Uridylyltransferase, EC 2.7.7.9
   D-Glucose 1-phosphate + H+ + UTP <=> Diphosphate + UDPglucose  (cytosol)
   Genes: WP_002163486.1 or IIK_RS25570 or IIK_RS27280 or WP_000757830.1
   MetaNetX MNXR69105

7. 3-Ketolactose galactohydrolase
   3-Ketolactose + H2O <=> 3-Keto-beta-D-galactose + beta D-glucose  (cytosol)
   Genes: IIK_RS22975 or IIK_RS22920

8. b-galactosidase, EC 3.2.1.23
   H2O + Lactose => D-Galactose + D-glucose  (cytosol)
   Genes: (IIK_RS22975 or IIK_RS22920) or (IIK_RS22920 or IIK_RS22975)
   MetaNetX MNXR93705

9. 1,4-Lactone hydroxyacylhydrolase
   1,4-Lactone + H2O <=> 4-Hydroxyacid + H+  (cytosol)
   Genes: WP_001254065.1

Subsystem: Galactose metabolism